Path2Models BMID000000141732: Propanoate metabolism
Organism: Pasteurella multocida (strain HN06)
10 reactions and 12 genes.
The model assigns no subsystems; reactions are grouped by the KEGG pathway of their KEGG reaction, so a group may be only a fragment of its pathway. Arrows are two-way because the pipeline did not curate directions.

1. glycerone-phosphate phosphate-lyase (methylglyoxal-forming) (MNXR3520_i), EC 4.2.3.3
   methylglyoxal + phosphate <-> glycerone phosphate  (intracellular)
   Genes: PMCN06_0413

2. Acetyl-CoA:carbon-dioxide ligase (ADP-forming) (MNXR358_i), EC 6.4.1.2
   H(+) + malonyl-CoA(5-) + ADP + phosphate <-> acetyl-CoA(4-) + ATP + bicarbonate  (intracellular)
   Genes: PMCN06_0136 or PMCN06_0137 or PMCN06_0666 or PMCN06_1001

3. (2S,3R)-3-Hydroxybutane-1,2,3-tricarboxylate hydro-lyase (MNXR3548_i), EC 4.2.1.99
   (2S,3R)-3-hydroxybutane-1,2,3-tricarboxylate <-> (Z)-but-2-ene-1,2,3-tricarboxylate + H2O  (intracellular)
   Genes: PMCN06_1096

4. ATP:propanoate adenylyltransferase (MNXR5887_i), EC 2.8.3.1, 6.2.1.1, 6.2.1.17
   H(+) + ATP + propionate <-> diphosphate(3-) + propanoyl-AMP(1-)  (intracellular)
   Genes: PMCN06_0754

5. Propionyladenylate:CoA propionyltransferase (MNXR5630_i), EC 6.2.1.1, 6.2.1.17
   H(+) + AMP + propionyl-CoA(4-) <-> CoA + propanoyl-AMP(1-)  (intracellular)
   Genes: PMCN06_0754

6. ATP:propanoate phosphotransferase (MNXR4375_i), EC 2.7.2.1, 2.7.2.15
   ATP + propionate <-> propanoyl phosphate + ADP  (intracellular)
   Genes: PMCN06_0763

7. propanoyl-CoA:phosphate propanoyltransferase (MNXR4501_i), EC 2.3.1.8, 2.3.1.n10
   CoA + propanoyl phosphate <-> propionyl-CoA(4-) + phosphate  (intracellular)
   Genes: PMCN06_0764

8. propanoyl-CoA:formate C-propanoyltransferase (MNXR3938_i), EC 2.3.1.54
   formate + propionyl-CoA(4-) <-> CoA + 2-oxobutanoate  (intracellular)
   Genes: PMCN06_1232

9. Succinate:CoA ligase (ADP-forming) (MNXR4958_i), EC 6.2.1.4, 6.2.1.5
   ADP + phosphate + succinyl-CoA(5-) <-> CoA + succinate(2-) + ATP  (intracellular)
   Genes: PMCN06_1011 or PMCN06_1012

10. Succinate:CoA ligase (GDP-forming) (MNXR55927_i), EC 6.2.1.4
   H(+) + CoA + succinate(2-) + GTP <-> GDP(2-) + phosphate + succinyl-CoA(5-)  (intracellular)
   Genes: PMCN06_1011 or PMCN06_1012